Organism: Saccharomyces cerevisiae
Category: Metabolite Pathway / Metabolic

Summary
The biosynthesis of cardiolipin (CL) begins in the endoplasmic reticulum. Glycerone phosphate interacts with an NADPH resulting in the release of NADP and glycerol 3-phosphate. Glycerol 3-phosphate reacts with glycerol-3-phosphate O-acyltransferase resulting in the release of 1-acyl-sn-glycerol 3-phosphate (lysophosphatidic acid or LysoPA). The resulting compound reacts with an acyl-CoA via lysophosphatidate acyltransferase, resulting in the release of a phosphatidic acid (PA or 1,2-diacyl-sn-glycerol 3-phosphate). Phosphatidic acid is transported to the mitochondrial outer membrane. Once in, it gets transported into the mitochondrial inner membrane. The phosphatidic acid reacts with cytidine triphosphate through a phosphatidate cytidyltransferase resulting in the release of a CDP-diacylglycerol (CDP-DG). The resulting compound reacts with a glycerol 3-phosphate through a CDP-diacylglycerol-glycerol-3-phosphate 3-phosphatidyltransferase resulting in the release of cytidine monophosphate and phosphatidylglycerophosphate (PGP). PGP reacts with phosphatidylglycerophosphatase GEP4 resulting in the release of phosphatidylglycerol (PG). PG reacts with a CDP-DG through a cardiolipin synthase resulting in the release of CL and cytidine monophosphate. Cardiolipin remodelling begins with the removal of an acyl chain to form 1-monolysocardiolipin (1-MLCL) via the lipase Cld1p. This is followed by the enzyme Taz1p transferring an acyl chain from a phospholipid (e.g. phosphatidylcholine) to reform cardiolipin.

Proteins
Glycerol-3-phosphate O-acyltransferase 2 (GPT2, P36148); Glycerol-3-phosphate O-acyltransferase 1 (SCT1, P32784); acyl-CoA:lyso-phospholipid acyltransferase (ALE1, Q08548); Probable 1-acyl-sn-glycerol-3-phosphate acyltransferase (SLC1, P33333); Lipase 4 (TGL4, P36165); Lysophosphatidic acid:oleoyl-CoA acyltransferase 1 (LOA1, Q06508); Lipase 5 (TGL5, Q12043); CDP-diacylglycerol--glycerol-3-phosphate 3-phosphatidyltransferase (PGS1, P25578); Phosphatidate cytidylyltransferase, mitochondrial (TAM41, P53230); Phosphatidylglycerophosphatase GEP4, mitochondrial (GEP4, P38812); Protein UPS1, mitochondrial (UPS1, Q05776); Mitochondrial distribution and morphology protein 34 (MDM34, P53083); Phosphatidate cytidylyltransferase (CDS1, P38221); Mitochondrial distribution and morphology protein 35 (MDM35, O60200); Maintenance of mitochondrial morphology protein 1 (MMM1, P41800); Mitochondrial distribution and morphology protein 10 (MDM10, P18409); Mitochondrial distribution and morphology protein 12 (MDM12, Q92328); Cardiolipin synthase (CMP-forming) (CRD1, Q07560); lipase Cldp1 (CENPK1137D_3078, N1P9W4); transacylase Taz1p (CENPK1137D_1833, N1NWI7)

Metabolites
(2E)-Hexadecenoyl-CoA; 1-MLCL(0:0/16:0/16:0/16:0); 1-palmitoylglycerol 3-phosphate; 2-MLCL(16:0/16:0/16:0/0:0); CDP-DG(15:0/15:0); CDP-DG(16:1(11Z)/20:0); CL(15:0/15:0/16:1(11Z)/20:0); Coenzyme A; Cytidine monophosphate; Cytidine triphosphate; Glycerol 3-phosphate; Glycerone phosphate; Hydrogen Ion; NADP; NADPH; PA(15:0/15:0); PG(15:0/15:0); PGP(15:0/15:0); Palmityl-CoA; Phosphate; Pyrophosphate; Water

Steps
1. Hydrogen Ion + Glycerone phosphate + NADPH => NADP + Glycerol 3-phosphate
2. (2E)-Hexadecenoyl-CoA + Glycerol 3-phosphate => Coenzyme A + 1-palmitoylglycerol 3-phosphate; catalyst: Glycerol-3-phosphate O-acyltransferase (GPT2, SCT1)
3. Palmityl-CoA + 1-palmitoylglycerol 3-phosphate => Coenzyme A + PA(15:0/15:0); catalyst: oleoyl-CoA: lysophosphatidate acyltransferase (LOA1, ALE1, TGL4, SLC1, TGL5)
4. Transport: PA(15:0/15:0) [Mitochondrial Outer Membrane] => PA(15:0/15:0) [Inner Membrane]; transporter: Ups1/Mdm35p heterodimer (UPS1, MDM35)
5. Transport: PA(15:0/15:0) [Endoplasmic Reticulum] => PA(15:0/15:0) [Mitochondrial Outer Membrane]; transporter: ERMES COMPLEX (MMM1, MDM12, MDM10, MDM34)
6. Cytidine triphosphate + Hydrogen Ion + PA(15:0/15:0) => CDP-DG(15:0/15:0) + Pyrophosphate; catalyst: Phosphatidate cytidylyltransferase (CDS1, TAM41); EC 2.7.7.41
7. CDP-DG(15:0/15:0) + Glycerol 3-phosphate => Cytidine monophosphate + PGP(15:0/15:0) + Hydrogen Ion; catalyst: CDP-diacylglycerol--glycerol-3-phosphate 3-phosphatidyltransferase (PGS1); EC 2.7.8.5
8. Water + PGP(15:0/15:0) => PG(15:0/15:0) + Phosphate; catalyst: Phosphatidylglycerophosphatase GEP4, mitochondrial (GEP4); EC 3.1.3.27
9. PG(15:0/15:0) + CDP-DG(16:1(11Z)/20:0) => Cytidine monophosphate + Hydrogen Ion + CL(15:0/15:0/16:1(11Z)/20:0); catalyst: Cardiolipin synthase (CMP-forming) (CRD1); EC 2.7.8.41
10. CL(15:0/15:0/16:1(11Z)/20:0) => CL(15:0/15:0/16:1(11Z)/20:0) (the change is not specified)
11. CL(15:0/15:0/16:1(11Z)/20:0) => 1-MLCL(0:0/16:0/16:0/16:0); catalyst: lipase Cldp1 (CENPK1137D_3078)
12. 1-MLCL(0:0/16:0/16:0/16:0) => 2-MLCL(16:0/16:0/16:0/0:0)
13. 2-MLCL(16:0/16:0/16:0/0:0) => 2-MLCL(16:0/16:0/16:0/0:0) (the change is not specified)
14. 2-MLCL(16:0/16:0/16:0/0:0) => CL(15:0/15:0/16:1(11Z)/20:0); catalyst: transacylase Taz1p (CENPK1137D_1833)

References
PMID 8196651, PMID 7961476, PMID 15210723, PMID 7476212, PMID 8789261, PMID 9169874, PMID 11544256, PMID 8196765, PMID 24374639, PMID 7608137, PMID 1332308, PMID 8972579, PMID 8203164

Pathway: Cardiolipin Biosynthesis CL(15:0/15:0/16:1(11Z)/20:0) (SMP0010564, PW011422)